Geraniol degradation in Streptococcus agalactiae GB00932
Subsystem of AGORA2 Streptococcus agalactiae GB00932, a genome-scale metabolic model of Streptococcus agalactiae GB00932, version 2.01. It holds 3 reactions and 5 genes.

reaction | equation | compartment | EC | gene rule | PMID
geranial:NAD+ oxidoreductase | Water + Nicotinamide adenine dinucleotide + trans-Citral <-> Geranic acid + 2 proton + Nicotinamide adenine dinucleotide - reduced | cytosol | - | WP_000542452.1 or SAG0363_RS112445 | -
3-hydroxy-5-methylhex-4-enoyl-CoA:NAD+ oxidoreductase | 3-Hydroxy-5-methylhex-4-enoyl-CoA + Nicotinamide adenine dinucleotide <-> 5-Methyl-3-oxo-4-hexenoyl-CoA + proton + Nicotinamide adenine dinucleotide - reduced | cytosol | - | SAG0363_RS111025 | -
3-hydroxy-3-(4-methylpent-3-en-1-yl)glutaryl-CoA acetate-lyase | 3-Hydroxy-3-(4-methylpent-3-en-1-yl)glutaryl-CoA <-> 7-Methyl-3-oxo-6-octenoyl-CoA + Acetate | cytosol | - | WP_000654093.1 or SAG0363_RS117475 | -